One subsystem of SRR9206286.asm1 (Gibbons-Lab/2021_microbiome_course_data), a genome-scale metabolic model of an organism or community that the file does not name: 17 reactions and 24 genes.
The model file names no subsystems; reactions are grouped by the subsystem or pathway that their identifiers have in BiGG, VMH, KEGG or MetaCyc, so a group may be only a fragment of its pathway.

reaction | equation | compartment | EC | gene rule | PMID
3-sulfino-alanine transaminase (irreversible) | 3-Sulfino-L-alanine + 2-Oxoglutarate + H+ <=> 3-Sulfinopyruvate + L-Glutamate | cytosol | 2.6.1.1 | k141_72_33 or k141_82_11 | -
Alanyl aminopeptidase (cys-gly) | Cys Gly + H2O => L-Cysteine + Glycine | cytosol | 3.4.11.1, 3.4.11.2, 3.4.11.23, 3.4.13.-, 3.4.13.18 | k141_152_14 or k141_181_44 or k141_35_41 or (k141_128_60 and k141_230_48) | -
Cysteine Desulfhydrase | L-Cysteine + H2O => Hydrogen sulfide + Ammonium + Pyruvate | cytosol | 4.4.1.1, 4.4.1.28, 4.4.1.8 | k141_193_22 or k141_72_112 or k141_72_17 | -
Cysteine synthase | O-Acetyl-L-serine + Hydrogen sulfide => Acetate + L-Cysteine + H+ | cytosol | 2.5.1.47, 2.5.1.65 | k141_10_12 or k141_125_11 or k141_193_22 | -
Cysteine desulfurase | L-Cysteine <=> L-Alanine + Sulfur | cytosol | - | k141_195_9 | -
Cysteine transaminase | 2-Oxoglutarate + L-Cysteine => L-Glutamate + Mercaptopyruvate | cytosol | 2.6.1.1, 2.6.1.3 | k141_232_32 or k141_72_33 or k141_82_11 | -
Cysteine synthase | O-Acetyl-L-serine + Hydrogen sulfide => Acetate + L-Cysteine + H+ | cytosol | 2.5.1.47, 2.5.1.65 | k141_10_12 | -
ASPA2 | 3-Sulfino-L-alanine + 2-Oxoglutarate + H+ => 3-Sulfinopyruvate + L-Glutamate | cytosol | - | k141_82_11 | -
Sulfate adenyltransferase | ATP + GTP + H2O + Sulfate => Adenosine 5'-phosphosulfate + GDP + Phosphate + Diphosphate | cytosol | 2.7.7.4 | k141_3_22 and k141_3_23 | -
Adenylyl-sulfate kinase | Adenosine 5'-phosphosulfate + ATP => ADP + H+ + 3'-Phosphoadenylyl sulfate | cytosol | 2.7.1.25 | k141_3_22 or k141_3_24 or (k141_3_22 and k141_3_23) | -
Phosphoadenylyl-sulfate reductase (thioredoxin) | 3'-Phosphoadenylyl sulfate + Reduced thioredoxin => 2 H+ + Adenosine 3',5'-bisphosphate + Sulfite + Oxidized thioredoxin | cytosol | 1.8.4.8 | k141_149_48 or k141_187_24 or k141_208_76 | -
3',5'-bisphosphate nucleotidase | H2O + Adenosine 3',5'-bisphosphate => AMP + Phosphate | cytosol | 3.1.3.7, 3.1.3.97 | k141_3_26 | -
Sulfite reductase (NADPH2) | 5 H+ + 3 Nicotinamide adenine dinucleotide phosphate - reduced + Sulfite => 3 H2O + Hydrogen sulfide + 3 Nicotinamide adenine dinucleotide phosphate | cytosol | 1.8.1.2 | k141_81_9 | -
Serine O-acetyltransferase | Acetyl-CoA + L-Serine <=> O-Acetyl-L-serine + Coenzyme A | cytosol | 2.3.1.30 | k141_74_2 | -
Cysteine synthase  Thiosulfate | O-Acetyl-L-serine + Reduced thioredoxin + Thiosulfate => Acetate + L-Cysteine + H+ + Sulfite + Oxidized thioredoxin | cytosol | 2.5.1.47, 2.5.1.49, 4.2.99.8 | k141_10_12 or k141_193_22 | -
O-acetyl-L-serine sulfhydrylase | O-Acetyl-L-serine + Thiosulfate => Acetate + S-Sulfo-L-cysteine | cytosol | 2.5.1.47 | k141_10_12 or k141_147_29 | -
S-sulfo-L-cysteine sulfite lyase | 2 Reduced glutathione + S-Sulfo-L-cysteine => L-Cysteine + Oxidized glutathione + H+ + Sulfite | cytosol | - | - | -

Subsystem: Cysteine Metabolism